# Benzoate degradation - Pandoraea pnomenusa DSM 16536
KEGG pathway ppnm00362
Organism: Pandoraea pnomenusa DSM 16536 (Prokaryotes > Bacteria > Betaproteobacteria > Pandoraea)
Projected from a reference pathway through KEGG orthologs, so not all of it need apply to this organism.
Class: Metabolism > Xenobiotics biodegradation and metabolism

Benzoate degradation, cyclohexanecarboxylic acid =>pimeloyl-CoA (module M00540, partly present)
Step 1: Cyclohexane-1-carboxylate => Cyclohexane-1-carbonyl-CoA. Cyclohexane-1-carboxylate + CoA + ATP <=> Cyclohexane-1-carbonyl-CoA + AMP + Diphosphate (R05620, EC 6.2.1.-). Catalysed by cyclohexanecarboxylate-CoA ligase: LV28_08140.
Step 2: Cyclohexane-1-carbonyl-CoA => Cyclohex-1-ene-1-carbonyl-CoA. Cyclohexane-1-carbonyl-CoA + Acceptor <=> Cyclohex-1-ene-1-carbonyl-CoA + Reduced acceptor (R05619, EC 1.3.-.-). Catalysed by cyclohexanecarboxyl-CoA dehydrogenase: LV28_08145.
Step 3: Cyclohex-1-ene-1-carbonyl-CoA => 2-Hydroxycyclohexane-1-carbonyl-CoA. Reaction R05600. No gene is listed for this step.
Step 4: 2-Hydroxycyclohexane-1-carbonyl-CoA => 2-Oxocyclohexane-1-carbonyl-CoA. 2-Hydroxycyclohexane-1-carbonyl-CoA + NAD+ <=> 2-Oxocyclohexane-1-carbonyl-CoA + NADH + H+ (R05582, EC 1.1.1.-). Catalysed by 2-hydroxycyclohexanecarboxyl-CoA dehydrogenase: LV28_08155.
Step 5: 2-Oxocyclohexane-1-carbonyl-CoA => Pimeloyl-CoA. 2-Oxocyclohexane-1-carbonyl-CoA + H2O <=> Pimeloyl-CoA (R05592, EC 3.1.2.-). Catalysed by 2-ketocyclohexanecarboxyl-CoA hydrolase: LV28_08150.

Further reactions
* 2-Oxo-2,3-dihydrofuran-5-acetate => 3-Oxoadipate. 2-Oxo-2,3-dihydrofuran-5-acetate + H2O <=> 3-Oxoadipate (R02991, EC 3.1.1.24). Catalysed by 3-oxoadipate enol-lactonase: LV28_16480, LV28_19990.
* Cyclohexane-1-carboxylate => trans-4-Hydroxycyclohexanecarboxylate. Cyclohexane-1-carboxylate + 2 Reduced ferredoxin + Oxygen + 2 H+ <=> trans-4-Hydroxycyclohexanecarboxylate + 2 Oxidized ferredoxin + H2O (R13327, EC 1.14.15.40). Catalysed by 3-phenylpropionate/trans-cinnamate dioxygenase ferredoxin reductase component: LV28_03030; ferredoxin, 2Fe-2S: LV28_23405.
* 2-Hydroxy-2,4-pentadienoate => 4-Hydroxy-2-oxopentanoate. 2-Hydroxy-2,4-pentadienoate + H2O <=> 4-Hydroxy-2-oxopentanoate (R02601, EC 4.2.1.80). Catalysed by 2-keto-4-pentenoate hydratase: LV28_19225, LV28_20325.
* 4-Hydroxy-2-oxopentanoate => Acetaldehyde + Pyruvate. Acetaldehyde + Pyruvate <=> 4-Hydroxy-2-oxopentanoate (R00750, EC 4.1.3.39). Catalysed by 4-hydroxy 2-oxovalerate aldolase: LV28_21850.
* Acetaldehyde <=> Acetyl-CoA. Acetaldehyde + CoA + NAD+ <=> Acetyl-CoA + NADH + H+ (R00228, EC 1.2.1.10). Catalysed by acetaldehyde dehydrogenase: LV28_21845.
* 2-Hydroxymuconate semialdehyde => 2-Hydroxymuconate. 2-Hydroxymuconate semialdehyde + NAD+ + H2O <=> 2-Hydroxymuconate + NADH + H+ (R02762, EC 1.2.1.85). Catalysed by aminomuconate-semialdehyde/2-hydroxymuconate-6-semialdehyde dehydrogenase: LV28_06695, LV28_17435.
* 2-Hydroxymuconate <=> gamma-Oxalocrotonate (R03966, EC 5.3.2.6). Catalysed by 4-oxalocrotonate tautomerase: LV28_04875, LV28_05715, LV28_08710, LV28_20320.
* gamma-Oxalocrotonate => 2-Hydroxy-2,4-pentadienoate. gamma-Oxalocrotonate <=> 2-Hydroxy-2,4-pentadienoate + CO2 (R02602, EC 4.1.1.77). Catalysed by 2-oxo-3-hexenedioate decarboxylase: LV28_20330.
* Benzene-1,2,4-triol => 3-Hydroxy-cis,cis-muconate. Benzene-1,2,4-triol + Oxygen <=> 3-Hydroxy-cis,cis-muconate (R04061, EC 1.13.11.37). Catalysed by hydroxyquinol 1,2-dioxygenase: LV28_21360.
* 2-Maleylacetate => 3-Oxoadipate. 3-Oxoadipate + NAD+ <=> 2-Maleylacetate + NADH + H+ (R02988, EC 1.3.1.32). Catalysed by maleylacetate reductase: LV28_21355.
* 3-Oxoadipate => 3-Oxoadipyl-CoA. Succinyl-CoA + 3-Oxoadipate <=> Succinate + 3-Oxoadipyl-CoA (R02990, EC 2.8.3.6). Catalysed by 3-oxoadipate CoA-transferase, alpha subunit: LV28_17790; 3-oxoadipate CoA-transferase, beta subunit: LV28_17785.
* 3-Oxoadipyl-CoA => Succinyl-CoA + Acetyl-CoA. Succinyl-CoA + Acetyl-CoA <=> CoA + 3-Oxoadipyl-CoA (R00829, EC 2.3.1.16, 2.3.1.174). Catalysed by acetyl-CoA acyltransferase: LV28_12020, LV28_18355; 3-oxoadipyl-CoA thiolase: LV28_11575, LV28_17780.
* 2-Maleylacetate => 3-Oxoadipate. 3-Oxoadipate + NADP+ <=> 2-Maleylacetate + NADPH + H+ (R02989, EC 1.3.1.32). Catalysed by maleylacetate reductase: LV28_21355.
* 3,4-Dihydroxybenzoate => 3-Carboxy-cis,cis-muconate. 3,4-Dihydroxybenzoate + Oxygen <=> 3-Carboxy-cis,cis-muconate (R01631, EC 1.13.11.3). Catalysed by protocatechuate 3,4-dioxygenase, alpha subunit: LV28_19975; protocatechuate 3,4-dioxygenase, beta subunit: LV28_19970.
* 3-Carboxy-cis,cis-muconate => 2-Carboxy-2,5-dihydro-5-oxofuran-2-acetate. 2-Carboxy-2,5-dihydro-5-oxofuran-2-acetate <=> 3-Carboxy-cis,cis-muconate (R03307, EC 5.5.1.2). Catalysed by 3-carboxy-cis,cis-muconate cycloisomerase: LV28_19980.
* 2-Carboxy-2,5-dihydro-5-oxofuran-2-acetate <=> 2-Oxo-2,3-dihydrofuran-5-acetate. 2-Carboxy-2,5-dihydro-5-oxofuran-2-acetate <=> 2-Oxo-2,3-dihydrofuran-5-acetate + CO2 (R03470, EC 4.1.1.44). Catalysed by 4-carboxymuconolactone decarboxylase: LV28_01990, LV28_05540, LV28_19985.
* Parapyruvate => Pyruvate. Parapyruvate <=> 2 Pyruvate (R00008, EC 4.1.3.17). Catalysed by 4-hydroxy-4-methyl-2-oxoglutarate aldolase: LV28_15585.
* 4-Hydroxybenzoate <=> 3,4-Dihydroxybenzoate. 4-Hydroxybenzoate + Oxygen + NADPH + H+ <=> 3,4-Dihydroxybenzoate + NADP+ + H2O (R01298, EC 1.14.13.2). Catalysed by p-hydroxybenzoate 3-monooxygenase: LV28_20000.
* 4-Hydroxybenzoyl-CoA => 4-Hydroxybenzoate. 4-Hydroxybenzoyl-CoA + H2O <=> 4-Hydroxybenzoate + CoA (R01301, EC 3.1.2.23). Catalysed by 4-hydroxybenzoyl-CoA thioesterase: LV28_05860, LV28_06215.
* Benzoyl-CoA => 2,3-Epoxy-2,3-dihydrobenzoyl-CoA. Benzoyl-CoA + NADPH + H+ + Oxygen <=> 2,3-Epoxy-2,3-dihydrobenzoyl-CoA + NADP+ + H2O (R09555, EC 1.14.13.208). Catalysed by benzoyl-CoA 2,3-epoxidase subunit A: LV28_06845; benzoyl-CoA 2,3-epoxidase subunit B: LV28_06850.
* 2,3-Epoxy-2,3-dihydrobenzoyl-CoA => 3,4-Didehydroadipyl-CoA semialdehyde. 2,3-Epoxy-2,3-dihydrobenzoyl-CoA + 2 H2O <=> 3,4-Didehydroadipyl-CoA semialdehyde + Formate (R09556, EC 4.1.2.44). Catalysed by benzoyl-CoA-dihydrodiol lyase: LV28_06855.
* 3,4-Didehydroadipyl-CoA semialdehyde => 3,4-Didehydroadipyl-CoA. 3,4-Didehydroadipyl-CoA semialdehyde + NADP+ + H2O <=> 3,4-Didehydroadipyl-CoA + NADPH + H+ (R09554, EC 1.2.1.77). Catalysed by 3,4-dehydroadipyl-CoA semialdehyde dehydrogenase: LV28_06870.
* 3-Hydroxypimeloyl-CoA => 3-Oxopimeloyl-CoA. 3-Hydroxypimeloyl-CoA + NAD+ <=> 3-Oxopimeloyl-CoA + NADH + H+ (R05305, EC 1.1.1.35). Catalysed by 3-hydroxyacyl-CoA dehydrogenase: LV28_03385, LV28_18350.
* 3-Oxopimeloyl-CoA => Glutaryl-CoA. 3-Oxopimeloyl-CoA + CoA <=> Glutaryl-CoA + Acetyl-CoA (R05586, EC 2.3.1.16). Catalysed by acetyl-CoA acyltransferase: LV28_12020, LV28_18355.
* Glutaryl-CoA => Crotonoyl-CoA. Glutaryl-CoA + Electron-transferring flavoprotein <=> Crotonoyl-CoA + Reduced electron-transferring flavoprotein + CO2 (R02488, EC 1.3.8.6). Catalysed by glutaryl-CoA dehydrogenase: LV28_07465.
* Crotonoyl-CoA => (S)-3-Hydroxybutanoyl-CoA. (S)-3-Hydroxybutanoyl-CoA <=> Crotonoyl-CoA + H2O (R03026, EC 4.2.1.17). Catalysed by enoyl-CoA hydratase: LV28_11565.
* (S)-3-Hydroxybutanoyl-CoA => Acetoacetyl-CoA. (S)-3-Hydroxybutanoyl-CoA + NADP+ <=> Acetoacetyl-CoA + NADPH + H+ (R01976, EC 1.1.1.157). Catalysed by 3-hydroxybutyryl-CoA dehydrogenase: LV28_16230, LV28_23785.
* Acetoacetyl-CoA => Acetyl-CoA. 2 Acetyl-CoA <=> CoA + Acetoacetyl-CoA (R00238, EC 2.3.1.16, 2.3.1.9). Catalysed by acetyl-CoA C-acetyltransferase: LV28_03540, LV28_03855, LV28_03880, LV28_08320, LV28_14895, LV28_16380, LV28_17390; acetyl-CoA acyltransferase: LV28_12020, LV28_18355.
* Benzoate => Benzoyl-CoA. ATP + Benzoate + CoA <=> AMP + Diphosphate + Benzoyl-CoA (R01422, EC 6.2.1.25). Catalysed by benzoate-CoA ligase: LV28_06875.
* 2,3-Dihydroxybenzoate => 3-Carboxy-2-hydroxymuconate semialdehyde. 2,3-Dihydroxybenzoate + Oxygen <=> 3-Carboxy-2-hydroxymuconate semialdehyde (R01507, EC 1.13.11.14). Catalysed by 2,3-dihydroxy-p-cumate/2,3-dihydroxybenzoate 3,4-dioxygenase: LV28_17490.
* 3-Carboxy-2-hydroxymuconate semialdehyde => 2-Hydroxymuconate semialdehyde. 2-Hydroxymuconate semialdehyde + CO2 <=> 3-Carboxy-2-hydroxymuconate semialdehyde (R02763, EC 4.1.1.-). Catalysed by HCOMODA/2-hydroxy-3-carboxy-muconic semialdehyde decarboxylase: LV28_17495.
* 3-Hydroxybenzoate => 2,5-Dihydroxybenzoate. 3-Hydroxybenzoate + Oxygen + NADH + H+ <=> 2,5-Dihydroxybenzoate + NAD+ + H2O (R02589, EC 1.14.13.24). Catalysed by 3-hydroxybenzoate 6-monooxygenase: LV28_17545.
* (1E)-4-Oxobut-1-ene-1,2,4-tricarboxylate => 4-Carboxy-4-hydroxy-2-oxoadipate. 4-Carboxy-4-hydroxy-2-oxoadipate <=> (1E)-4-Oxobut-1-ene-1,2,4-tricarboxylate + H2O (R04478, EC 4.2.1.83). Catalysed by 4-oxalomesaconate hydratase: LV28_15580.
* 4-Carboxy-4-hydroxy-2-oxoadipate <=> Oxaloacetate + Pyruvate (R00350, EC 4.1.3.17). Catalysed by 4-hydroxy-4-methyl-2-oxoglutarate aldolase: LV28_15585.
* (1E)-4-Oxobut-1-ene-1,2,4-tricarboxylate <=> (1E,3E)-4-Hydroxybuta-1,3-diene-1,2,4-tricarboxylate (R07839, EC 5.3.2.8). Catalysed by 4-oxalomesaconate tautomerase: LV28_15590.
* 2,6-Dihydroxybenzoate => Resorcinol. 2,6-Dihydroxybenzoate <=> Resorcinol + CO2 (R11353, EC 4.1.1.103). Catalysed by gamma-resorcylate decarboxylase: LV28_21345.
* Resorcinol => Benzene-1,2,4-triol. Resorcinol + FADH2 + Oxygen <=> Benzene-1,2,4-triol + FAD + H2O (R11348, EC 1.14.14.27). Catalysed by resorcinol 4-hydroxylase (FADH2): LV28_21340; resorcinol 4-hydroxylase (FADH2) reductase component: LV28_21335.
